One subsystem of Path2Models BMID000000140928, a genome-scale metabolic model of Prochlorococcus marinus (strain NATL2A): 10 reactions and 9 genes.
The model assigns no subsystems; reactions are grouped by the KEGG pathway of their KEGG reaction, so a group may be only a fragment of its pathway. Arrows are two-way because the pipeline did not curate directions.

1. Hydrogen selenide:NADP+ oxidoreductase, EC 1.8.1.2, 1.8.1.9
   2 H(+) + 3 H2O + 3 NADP(+) + hydrogen selenide <=> 5 H(+) + selenous acid + 3 NADPH  (intracellular)
   Genes: PMN2A_0758 or PMN2A_1578

2. ATP:selenide, water phosphotransferase, EC 2.7.9.3
   H2O + ATP + hydrogen selenide <=> H(+) + selenophosphate + AMP + phosphate  (intracellular)
   Genes: PMN2A_1667

3. L-selenocysteine selenide-lyase (L-alanine-forming), EC 4.4.1.16
   H(+) + L-alanine zwitterion + an oxidized electron acceptor + hydrogen selenide <=> AH2 + L-selenocysteine zwitterion  (intracellular)
   Genes: PMN2A_1433

4. O-phosphorylhomoserine:selenocysteine Se-(3-amino-3-carboxypropyl)transferase, EC 2.5.1.-, 2.5.1.48
   H(+) + O-phosphonato-L-homoserine(2-) + L-selenocysteine zwitterion <=> H(+) + L-selenocystathionine + phosphate  (intracellular)
   Genes: PMN2A_1742 or PMN2A_1743

5. O4-succinyl-L-homoserine:L-selenocysteine Se-(3-amino-3-carboxypropyl)transferase, EC 2.5.1.48
   H(+) + L-selenocystathionine + succinate(2-) <=> L-selenocysteine zwitterion + O-succinyl-L-homoserinate(1-)  (intracellular)
   Genes: PMN2A_1742 or PMN2A_1743

6. ATP:selenate adenylyltransferase, EC 2.7.7.4
   2 H(+) + selenic acid + ATP <=> 2 H(+) + diphosphate(3-) + adenosine 5'-phosphoselenate  (intracellular)
   Genes: PMN2A_1596

7. Selenomethionine:tRNAMet ligase (AMP-forming), EC 6.1.1.10
   diphosphate(3-) + AMP + Sem-tRNA(Met) <=> L-selenomethionine + ATP + tRNA(Met)  (intracellular)
   Genes: PMN2A_0342

8. 5-methyltetrahydropteroyltri-L-glutamate:L-selenohomocysteine Se-methyltransferase, EC 2.1.1.13, 2.1.1.14
   5 H(+) + L-selenomethionine + tetrahydropteroyltri-L-glutamate(4-) <=> 5 H(+) + selenohomocysteine + 5-methyltetrahydropteroyltri-L-glutamate(4-)  (intracellular)
   Genes: PMN2A_0333

9. Se-methyl-L-selenocysteine methaneselenol-lyase (deaminating; pyruvate-forming), EC 4.4.1.16
   H2O + Se-methyl-L-selenocysteine zwitterion <=> NH4(+) + pyruvate + methylselenol  (intracellular)
   Genes: PMN2A_1433

10. methaneselenol:NADP+ oxidoreductase, EC 1.8.1.9
   2 H2O + 2 NADP(+) + methylselenol <=> 2 H(+) + Methylselenic acid + 2 NADPH  (intracellular)
   Genes: PMN2A_0758 or PMN2A_1578

Genes: PMN2A_0758, PMN2A_1578, PMN2A_1667, PMN2A_0342, PMN2A_1742, PMN2A_1743, PMN2A_1433, PMN2A_1596, PMN2A_0333

Subsystem: Selenocompound metabolism